De Novo Triacylglycerol Biosynthesis TG(20:0/22:2(13Z,16Z)/20:3(5Z,8Z,11Z)) (SMP0152895, PW154564)

Organism: Bos taurus
Category: Metabolite Pathway / Metabolic
Propagated by homology from SMP0019279

Summary
A triglyceride (TG, triacylglycerol, TAG, or triacylglyceride) is an ester derived from glycerol and three fatty acids. Triglycerides are the main constituents of body fat in humans and other animals, as well as vegetable fat. They are also present in the blood to enable the bidirectional transference of adipose fat and blood glucose from the liver, and are a major component of human skin oils. (Wikipedia) De novo biosynthesis of triglycerides is also known as the phosphatidic acid pathway, and it is mainly associated with the liver and adipose tissue. All membrane-localized enzymes are coloured dark green in the image. First, dihydroxyacetone phosphate (or glycerone phosphate) from glycolysis is used by the cytosolic enzyme glycerol-3-phosphate dehydrogenase [NAD(+)] to synthesize sn-glycerol 3-phosphate. Second, the mitochondrial outer membrane enzyme glycerol-3-phosphate acyltransferase esterifies an acyl-group to the sn-1 position of sn-glycerol 3-phosphate to form 1-acyl-sn-glycerol 3-phosphate (lysophosphatidic acid or LPA). The next three steps are localized to the endoplasmic reticulum membrane. The enzyme 1-acyl-sn-glycerol-3-phosphate acyltransferase converts LPA into phosphatidic acid (1,2-diacyl-sn-glycerol 3-phosphate) by esterifying an acyl-group to the sn-2 position of the glycerol backbone. Next, magnesium-dependent phosphatidate phosphatase catalyzes the conversion of phosphatidic acid into diacylglycerol. Last, the enzyme diacylglycerol O-acyltransferase synthesizes triacylglycerol from diacylglycerol and a fatty acyl-CoA.

Reactions among these elements
1. Dihydroxyacetone phosphate + NADH => Glycerol 3-phosphate + NAD; catalyst: Glycerol-3-phosphate dehydrogenase [NAD(+)], cytoplasmic (GPD1)
2. Eicosanoyl-CoA + Glycerol 3-phosphate => Coenzyme A + LysoPA(20:0/0:0); catalyst: Glycerol-3-phosphate acyltransferase (GNPAT)
3. LysoPA(20:0/0:0) + Docosadienoyl-CoA => Coenzyme A + PA(20:0/22:2(13Z,16Z)); catalyst: 1-Acyl-sn-glycerol-3-phosphate acyltransferase (AGPAT1)
4. PA(20:0/22:2(13Z,16Z)) + Water => DG(20:0/22:2(13Z,16Z)/0:0) + Phosphate; catalyst: Phosphatidate phosphatase
5. DG(20:0/22:2(13Z,16Z)/0:0) + Meadoyl-CoA => TG(20:0/22:2(13Z,16Z)/20:3(5Z,8Z,11Z)) + Coenzyme A; catalyst: Diacylglycerol O-acyltransferase

Proteins
Glycerol-3-phosphate dehydrogenase [NAD(+)], cytoplasmic (GPD1, Q5EA88)

Metabolites
Coenzyme A; DG(20:0/22:2(13Z,16Z)/0:0); Dihydroxyacetone phosphate; Docosadienoyl-CoA; Eicosanoyl-CoA; Glycerol 3-phosphate; Hydrogen Ion; LysoPA(20:0/0:0); Meadoyl-CoA; NAD; NADH; PA(20:0/22:2(13Z,16Z)); Phosphate; TG(20:0/22:2(13Z,16Z)/20:3(5Z,8Z,11Z)); Water

References
PMID 16305752, PMID 16276094, PMID 11860120, PMID 19393038, PMID 11827942, PMID 12077321